porphyrin and chlorophyll metabolism in an organism or community that the file does not name
Subsystem of Model Exported from COBRA Toolbox (emilpaulitz/PCM), a genome-scale metabolic model of an organism or community that the file does not name. It holds 30 reactions and 42 genes.

reaction | equation | compartment | EC | gene rule | PMID
chlorophyllide-a:NADP+ oxidoreductase | NADPH + Divinyl chlorophyllide a ⇌ NADP+ + H+, proton + Chlorophyllide a | chloroplast | 1.3.1.75 | IHE45_12G024300 | -
Chlorophyllide-a:NADP+ 7,8-oxidoreductase | NADP+ + Chlorophyllide a ⇌ NADPH + H+, proton + Protochlorophyllide | chloroplast | 1.3.1.33 | IHE45_19G079700 | -
L-glutamate-semialdehyde: NADP+ oxidoreductase(L-glutamyl-tRNA(Glu)-forming) | NADPH + H+, proton + L-Glutamyl-tRNA(Glu) ⇌ NADP+ + tRNA(Glu) + S-4-Amino-5-oxopentanoate | chloroplast | 1.2.1.70 | IHE45_02G100000 | -
(S)-4-Amino-5-oxopentanoate 4,5-aminomutase | S-4-Amino-5-oxopentanoate → 5-Aminolevulinate | chloroplast | 5.4.3.8 | IHE45_16G059500 | -
porphobilinogen synthase | 2 5-Aminolevulinate → 2 H2O, water + H+, proton + Porphobilinogen | chloroplast | 4.2.1.24 | - | -
uroporphyrinogen I synthetase d0 | H2O, water + 4 Porphobilinogen → 4 Ammonia + Hydroxymethylbilane | chloroplast | 2.5.1.61 | IHE45_18G045500 or IHE45_18G045600 or lcl_JAFBII010000018.1_prot_KAH7655932.1_651 or lcl_JAFBII010000018.1_prot_KAH7655934.1_653 or lcl_JAFBII010000018.1_prot_KAH7655935.1_655 or lcl_JAFBII010000018.1_prot_KAH7655937.1_654 | -
URO-synthase_d0 | Hydroxymethylbilane ⇌ H2O, water + Uroporphyrinogen_III | chloroplast | 4.2.1.75 | - | -
Mg-protoporphyrin IX magnesio-lyase d0 | H2O, water + Adenosine 5-triphosphate + Magnesium_cation + Protoporphyrin ⇌ Adenosine 5-diphosphate + Orthophosphate + 3 H+, proton + Magnesium_protoporphyrin | chloroplast | 6.6.1.1 | ((lcl_JAFBII010000019.1_prot_KAH7654913.1_2731 or lcl_JAFBII010000019.1_prot_KAH7654914.1_2730) and (lcl_JAFBII010000004.1_prot_KAH7685722.1_951 or lcl_JAFBII010000004.1_prot_KAH7685723.1_952) and (lcl_JAFBII010000012.1_prot_KAH7666994.1_497 or lcl_JAFBII010000012.1_prot_KAH7666995.1_496)) or ((lcl_JAFBII010000019.1_prot_KAH7654913.1_2731 or lcl_JAFBII010000019.1_prot_KAH7654914.1_2730) and (lcl_JAFBII010000012.1_prot_KAH7666994.1_497 or lcl_JAFBII010000012.1_prot_KAH7666995.1_496) and (lcl_JAFBII010000004.1_prot_KAH7685722.1_951 or lcl_JAFBII010000004.1_prot_KAH7685723.1_952)) | -
chlorophyllide-a:NADP+ 7,8-oxidoreductase | NADP+ + Divinyl chlorophyllide a ⇌ NADPH + 3 H+, proton + Divinylprotochlorophyllide | chloroplast | 1.3.1.33 | IHE45_19G079700 | -
chlorophyllide-a:NADP+ oxidoreductase | NADPH + H+, proton + Divinylprotochlorophyllide → NADP+ + Protochlorophyllide | chloroplast | 1.3.1.75 | IHE45_12G024300 | -
chlorophyllide-a,NADPH:oxygen 7(1)-oxidoreductase (hydroxylating) | NADPH + O2, oxygen + H+, proton + Chlorophyllide a → H2O, water + NADP+ + 7(1)-Hydroxychlorophyllide_a | chloroplast | 1.14.13.122 | IHE45_10G075500 | -
7-hydroxymethyl chlorophyll a reductase | 2 H+, proton + 2 Reduced ferredoxin + 7(1)-Hydroxychlorophyll_a ⇌ H2O, water + 2 Oxidized ferredoxin + [PR010401] Chlorophyll_a | chloroplast | 1.17.7.2 | IHE45_11G095100 or lcl_JAFBII010000011.1_prot_KAH7669693.1_1442 or lcl_JAFBII010000011.1_prot_KAH7669694.1_1443 or lcl_JAFBII010000011.1_prot_KAH7669695.1_1444 | -
Fe(II):oxygen oxidoreductase; | O2, oxygen + 4 H+, proton + 4 Fe2+ ⇌ 2 H2O, water + 4 Fe3+ | chloroplast | 1.16.3.1 | IHE45_09G065000 or IHE45_09G065100 or IHE45_09G065200 or IHE45_18G092800 | -
chlorophyll synthase | H+, proton + Chlorophyllide a + [PR010401] Phytyl_diphosphate ⇌ Diphosphate, Pyrophosphate + [PR010401] Chlorophyll_a | chloroplast | 2.5.1.62 | lcl_JAFBII010000007.1_prot_KAH7677906.1_1697 or lcl_JAFBII010000007.1_prot_KAH7677907.1_1698 | -
chlorophyll synthase | 2 H+, proton + [PR010401] Phytyl_diphosphate + Chlorophyllide_b ⇌ Diphosphate, Pyrophosphate + [PR010401] Chlorophyll_b | chloroplast | 2.5.1.62 | lcl_JAFBII010000007.1_prot_KAH7677906.1_1697 or lcl_JAFBII010000007.1_prot_KAH7677907.1_1698 | -
chlorophyllide b reductase d0 | NAD+ + 7(1)-Hydroxychlorophyll_a ⇌ NADH + [PR010401] Chlorophyll_b | chloroplast | 1.1.1.294 | IHE45_02G022200 | -
chlorophyllide b reductase d0 | NADP+ + 7(1)-Hydroxychlorophyll_a ⇌ NADPH + [PR010401] Chlorophyll_b | chloroplast | 1.1.1.294 | IHE45_02G022200 | -
7(1)-hydroxychlorophyllide-a,NADPH:oxygen 7(1)-oxidoreductase | NADPH + O2, oxygen + H+, proton + 7(1)-Hydroxychlorophyllide_a → 2 H2O, water + NADP+ + Chlorophyllide_b | chloroplast | 1.14.13.122 | IHE45_10G075500 | -
chlorophyllide b reductase d0 | NAD+ + 7(1)-Hydroxychlorophyllide_a ⇌ NADH + H+, proton + Chlorophyllide_b | chloroplast | 1.1.1.294 | IHE45_02G022200 | -
chlorophyllide-a oxygenase | 2 NADPH + 2 O2, oxygen + 2 H+, proton + Chlorophyllide a → 3 H2O, water + 2 NADP+ + Chlorophyllide_b | chloroplast | 1.14.13.122 | IHE45_10G075500 | -
chlorophyllide b reductase d0 | NADP+ + 7(1)-Hydroxychlorophyllide_a ⇌ NADPH + H+, proton + Chlorophyllide_b | chloroplast | 1.1.1.294 | IHE45_02G022200 | -
uroporphyrinogen III decarboxylase d0 | 4 H+, proton + Uroporphyrinogen_III → 4 CO2, carbon dioxide + Coproporphyrinogen_III | chloroplast | 4.1.1.37 | IHE45_05G119600 or IHE45_07G105500 or lcl_JAFBII010000007.1_prot_KAH7677768.1_1560 or lcl_JAFBII010000007.1_prot_KAH7677769.1_1559 | -
coproporphyrinogen III oxidase d0 | O2, oxygen + 2 H+, proton + Coproporphyrinogen_III → 2 H2O, water + 2 CO2, carbon dioxide + Protoporphyrinogen_IX | chloroplast | 1.3.3.3 | IHE45_12G038900 or lcl_JAFBII010000012.1_prot_KAH7667111.1_614 or lcl_JAFBII010000012.1_prot_KAH7667112.1_613 | -
protoporphyrinogen-IX:oxygen oxidoreductase | 3 O2, oxygen + Protoporphyrinogen_IX → 3 Hydrogen peroxide + Protoporphyrin | chloroplast | 1.3.3.4 | IHE45_07G003100 | -
protoheme ferro-lyase (protoporphyrin-forming) | Protoporphyrin + Fe2+ ⇌ 2 H+, proton + Heme | chloroplast | 4.98.1.1 | lcl_JAFBII010000010.1_prot_KAH7670749.1_692 or lcl_JAFBII010000010.1_prot_KAH7670750.1_691 | -
magnesium-protoporphyrin IX monomethyl ester (oxidative) cyclase | NADPH + O2, oxygen + H+, proton + Magnesium protoporphyrin monomethyl ester → H2O, water + NADP+ + 13(1)-Hydroxy-magnesium-protoporphyrin IX 13-monomethyl ester | chloroplast | 1.14.13.81 | IHE45_07G081200 or lcl_JAFBII010000007.1_prot_KAH7677393.1_1184 | -
magnesium-protoporphyrin IX monomethyl ester (oxidative) cyclase | NADPH + O2, oxygen + H+, proton + 13(1)-Hydroxy-magnesium-protoporphyrin IX 13-monomethyl ester → 2 H2O, water + NADP+ + 13(1)-Oxo-magnesium-protoporphyrin IX 13-monomethyl ester | chloroplast | 1.14.13.81 | IHE45_07G081200 or lcl_JAFBII010000007.1_prot_KAH7677393.1_1184 | -
magnesium-protoporphyrin IX monomethyl ester (oxidative) cyclase | NADPH + O2, oxygen + 13(1)-Oxo-magnesium-protoporphyrin IX 13-monomethyl ester → 2 H2O, water + NADP+ + Divinylprotochlorophyllide | chloroplast | 1.14.13.81 | IHE45_07G081200 or lcl_JAFBII010000007.1_prot_KAH7677393.1_1184 | -
S-adenosyl-L-methionine:magnesium-protoporphyrin-IX O-methyltransferase | S-Adenosylmethionine + Magnesium_protoporphyrin ⇌ Adenosylhomocysteine + Magnesium protoporphyrin monomethyl ester | chloroplast | 2.1.1.11 | IHE45_01G070400 | -
glutamate-tRNA synthetase | Adenosine 5-triphosphate + Glutamate + tRNA(Glu) → Diphosphate, Pyrophosphate + Adenosine 5-monophosphate + L-Glutamyl-tRNA(Glu) | chloroplast | 6.1.1.17 | IHE45_19G171600 | -